Organism: Saccharomyces cerevisiae S288C
Source: YMDB

## Metabolites
Coenzyme A; Glycerol 3-phosphate; Pyrophosphate; LPA(16:0/0:0); Cytidine triphosphate; Palmityl-CoA; Dihydroxyacetone phosphate; Cytidine monophosphate; NADPH; NADP; hexadec-2-enoyl-CoA; palmitoyl-CoA; hydron; water; phosphate; PA(16:0/16:1(9Z)); CL(10:0/16:0/18:1(9Z)/20:0); 1-MLCL(0:0/10:0/16:0/18:1(9Z)); 2-MLCL(10:0/16:0/18:1(9Z)/0:0); CDP-DG(10:0/16:0); CDP-DG(18:1(9Z)/20:0); PA(10:0/16:0); PGP(16:0/16:0); PG(16:0/16:0); Glycerone phosphate

Pathway: Cardiolipin Biosynthesis CL(10:0/16:0/18:1(9Z)/20:0) (PW005258)